Butirosin and neomycin biosynthesis in Bacillus cereus subsp. cytotoxis (strain NVH 391-98)
Subsystem of Path2Models BMID000000141238, a genome-scale metabolic model of Bacillus cereus subsp. cytotoxis (strain NVH 391-98). It holds 2 reactions and 2 genes.
The model assigns no subsystems; reactions are grouped by the KEGG pathway of their KEGG reaction, so a group may be only a fragment of its pathway. Arrows are two-way because the pipeline did not curate directions.

1. ATP:D-glucose 6-phosphotransferase, EC 2.7.1.1, 2.7.1.2
   H(+) + beta-D-glucose 6-phosphate(2-) + ADP ⇌ ATP + D-glucopyranose  (intracellular)
   Genes: glcK [Bcer98_2991]

2. FMNH2:NADP+ oxidoreductase, EC 1.5.1.-, 1.5.1.29, 1.5.1.38, 1.5.1.39
   2 H(+) + flavin mononucleotide + NADPH ⇌ FMNH2 + NADP(+)  (intracellular)
   Genes: MetaCyc_GH2A_1449_MONOMER

Genes: glcK, MetaCyc_GH2A_1449_MONOMER